bin25.mdl (vicru93/Community-scale-metabolic-modelling-in-AD): Riboflavin metabolism
Organism: an organism or community that the file does not name
10 reactions and 7 genes.
The model file names no subsystems; reactions are grouped by the subsystem or pathway that their identifiers have in BiGG, VMH, KEGG or MetaCyc, so a group may be only a fragment of its pathway.

1. D-ribulose 5-phosphate formate-lyase (L-3,4-dihydroxybutan-2-one 4-phosphate-forming) (rxn05040_c0), EC 4.1.99.12
   D-Ribulose5-phosphate => Formate + H+ + 3-4-dihydroxy-2-butanone4-phosphate  (cytosol)
   Genes: bin25_SPAdes_re-assembly_contigs.fa_assembly.RAST.CDS.722

2. 5-amino-6-(D-ribitylamino)uracil butanedionetransferase (rxn03080_c0), EC 2.5.1.78
   4--1-D-Ribitylamino-5-aminouracil + 3-4-dihydroxy-2-butanone4-phosphate => 2 H2O + Phosphate + H+ + 6-7-Dimethyl-8--1-D-ribityllumazine  (cytosol)
   Genes: bin25_SPAdes_re-assembly_contigs.fa_assembly.RAST.CDS.721_mRNA and bin25_SPAdes_re-assembly_contigs.fa_assembly.RAST.CDS.721

3. 6,7-Dimethyl-8-(1-D-ribityl)lumazine:6,7-dimethyl-8-(1-D-ribityl)lumazine 2,3-butanediyltransferase (rxn00048_c0), EC 2.5.1.9
   H+ + 2 6-7-Dimethyl-8--1-D-ribityllumazine => Riboflavin + 4--1-D-Ribitylamino-5-aminouracil  (cytosol)
   Genes: bin25_SPAdes_re-assembly_contigs.fa_assembly.RAST.CDS.723 and bin25_SPAdes_re-assembly_contigs.fa_assembly.RAST.CDS.723_mRNA

4. ATP:riboflavin 5'-phosphotransferase (rxn00392_c0), EC 2.7.1.26
   ATP + Riboflavin <=> ADP + FMN + H+  (cytosol)
   Genes: bin25_SPAdes_re-assembly_contigs.fa_assembly.RAST.CDS.585

5. ATP:FMN adenylyltransferase (rxn00122_c0), EC 2.7.7.2
   ATP + FMN => PPi + FAD  (cytosol)
   Genes: bin25_SPAdes_re-assembly_contigs.fa_assembly.RAST.CDS.585

6. GTP 7,8-8,9-dihydrolase (diphosphate-forming) (rxn00300_c0), EC 3.5.4.25
   3 H2O + GTP => PPi + Formate + 3 H+ + 2,5-Diamino-6-(5'-phosphoribosylamino)-4-pyrimidineone  (cytosol)
   Genes: bin25_SPAdes_re-assembly_contigs.fa_assembly.RAST.CDS.722

7. 2,5-Diamino-6-hydroxy-4-(5-phosphoribosylamino)-pyrimidine 2-aminohydrolase (rxn02475_c0), EC 3.5.4.26
   H2O + H+ + 2,5-Diamino-6-(5'-phosphoribosylamino)-4-pyrimidineone => NH3 + 5-Amino-6--5-phosphoribosylaminouracil  (cytosol)
   Genes: bin25_SPAdes_re-assembly_contigs.fa_assembly.RAST.CDS.724

8. 5-amino-6-(5-phosphoribitylamino)uracil:NADP+ 1'-oxidoreductase (rxn02474_c0), EC 1.1.1.193
   NADP + 5-Amino-6--5-phosphoribitylaminouracil <=> NADPH + H+ + 5-Amino-6--5-phosphoribosylaminouracil  (cytosol)
   Genes: bin25_SPAdes_re-assembly_contigs.fa_assembly.RAST.CDS.724

9. 2,5-diamino-6-ribitylamino-4(3H)-pyrimidinone 5'-phosphate deaminase (rxn10506_c0), EC 3.5.4.-
   H2O + H+ + 2,5-diamino-6-ribitylamino-4(3H)-pyrimidinone 5'-phosphate => NH3 + 5-Amino-6--5-phosphoribitylaminouracil  (cytosol)
   Genes: bin25_SPAdes_re-assembly_contigs.fa_assembly.RAST.CDS.724

10. pyrimidine phosphatase (rxn05039_c0), EC 3.1.3.-, 3.1.3.104
   H2O + 5-Amino-6--5-phosphoribitylaminouracil => Phosphate + 4--1-D-Ribitylamino-5-aminouracil  (cytosol)